# Cardiolipin Biosynthesis CL(16:1(9Z)/22:5(4Z,7Z,10Z,13Z,16Z)/22:5(4Z,7Z,10Z,13Z,16Z)/20:4(5Z,8Z,11Z,14Z)) (SMP0027834, PW028711)

Organism: Homo sapiens
Category: Metabolite Pathway / Metabolic

## Summary
Cardiolipin (CL) is an important component of the inner mitochondrial membrane where it constitutes about 20% of the total lipid composition. It is essential for the optimal function of numerous enzymes that are involved in mitochondrial energy metabolism. (Wikipedia) Cardiolipin biosynthesis occurs mainly in the mitochondria, but there also exists an alternative synthesis route for CDP-diacylglycerol that takes place in the endoplasmic reticulum. This second route may supplement this pathway. All membrane-localized enzymes are coloured dark green in the image. First, dihydroxyacetone phosphate (or glycerone phosphate) from glycolysis is used by the cytosolic enzyme glycerol-3-phosphate dehydrogenase [NAD(+)] to synthesize sn-glycerol 3-phosphate. Second, the mitochondrial outer membrane enzyme glycerol-3-phosphate acyltransferase esterifies an acyl-group to the sn-1 position of sn-glycerol 3-phosphate to form 1-acyl-sn-glycerol 3-phosphate (lysophosphatidic acid or LPA). Third, the enzyme 1-acyl-sn-glycerol-3-phosphate acyltransferase converts LPA into phosphatidic acid (PA or 1,2-diacyl-sn-glycerol 3-phosphate) by esterifying an acyl-group to the sn-2 position of the glycerol backbone. PA is then transferred to the inner mitochondrial membrane to continue cardiolipin synthesis. Fourth, magnesium-dependent phosphatidate cytidylyltransferase catalyzes the conversion of PA into CDP-diacylglycerol. Fifth, CDP-diacylglycerol--glycerol-3-phosphate 3-phosphatidyltransferase synthesizes phosphatidylglycerophosphate (PGP). Sixth, phosphatidylglycerophosphatase and protein-tyrosine phosphatase dephosphorylates PGP to form phosphatidylglycerol (PG). Last, cardiolipin synthase catalyzes the synthesis of cardiolipin by transferring a phosphatidyl group from a second CDP-diacylglycerol to PG. It requires a divalent metal cation cofactor.

## Reactions and transport
1. NADH + Dihydroxyacetone phosphate + Hydrogen Ion => NAD + Glycerol 3-phosphate; enzyme: Glycerol-3-phosphate dehydrogenase [NAD(+)], cytoplasmic (GPD1)
2. Palmitoleyl-CoA + Glycerol 3-phosphate => Coenzyme A + LPA(16:1(9Z)/0:0); enzyme: Glycerol-3-phosphate acyltransferase 1, mitochondrial (GPAM)
3. Osbondoyl-CoA + LPA(16:1(9Z)/0:0) => PA(16:1(9Z)/22:5(4Z,7Z,10Z,13Z,16Z)) + Coenzyme A; enzyme: 1-acyl-sn-glycerol-3-phosphate acyltransferase epsilon (AGPAT5)
4. PA(16:1(9Z)/22:5(4Z,7Z,10Z,13Z,16Z)) + Cytidine triphosphate => Pyrophosphate + CDP-DG(16:1(9Z)/22:5(4Z,7Z,10Z,13Z,16Z)); enzyme: Phosphatidate cytidylyltransferase 2 (CDS2); EC 2.7.7.41
5. Glycerol 3-phosphate + CDP-DG(16:1(9Z)/22:5(4Z,7Z,10Z,13Z,16Z)) => Cytidine monophosphate + PGP(16:1(9Z)/22:5(4Z,7Z,10Z,13Z,16Z)); enzyme: CDP-diacylglycerol--glycerol-3-phosphate 3-phosphatidyltransferase, mitochondrial (PGS1); EC 2.7.8.5
6. PGP(16:1(9Z)/22:5(4Z,7Z,10Z,13Z,16Z)) + Water => PG(16:1(9Z)/22:5(4Z,7Z,10Z,13Z,16Z)) + Phosphate; enzyme: Phosphatidylglycerophosphatase and protein-tyrosine phosphatase 1 (PTPMT1)
7. CDP-DG(22:5(4Z,7Z,10Z,13Z,16Z)/20:4(5Z,8Z,11Z,14Z)) + PG(16:1(9Z)/22:5(4Z,7Z,10Z,13Z,16Z)) => Cytidine monophosphate + CL(16:1(9Z)/22:5(4Z,7Z,10Z,13Z,16Z)/22:5(4Z,7Z,10Z,13Z,16Z)/20:4(5Z,8Z,11Z,14Z)); enzyme: Cardiolipin synthase (CRLS1)

## Linked pathways
Glycolysis via Dihydroxyacetone phosphate

## Proteins
Phosphatidate cytidylyltransferase 2 (CDS2, O95674); Cardiolipin synthase (CRLS1, Q9UJA2); CDP-diacylglycerol--glycerol-3-phosphate 3-phosphatidyltransferase, mitochondrial (PGS1, Q32NB8); Glycerol-3-phosphate acyltransferase 1, mitochondrial (GPAM, Q9HCL2); Glycerol-3-phosphate dehydrogenase [NAD(+)], cytoplasmic (GPD1, P21695); Phosphatidylglycerophosphatase and protein-tyrosine phosphatase 1 (PTPMT1, Q8WUK0); 1-acyl-sn-glycerol-3-phosphate acyltransferase epsilon (AGPAT5, Q9NUQ2)

## Metabolites
CDP-DG(16:1(9Z)/22:5(4Z,7Z,10Z,13Z,16Z)); CDP-DG(22:5(4Z,7Z,10Z,13Z,16Z)/20:4(5Z,8Z,11Z,14Z)); CL(16:1(9Z)/22:5(4Z,7Z,10Z,13Z,16Z)/22:5(4Z,7Z,10Z,13Z,16Z)/20:4(5Z,8Z,11Z,14Z)); Coenzyme A; Cytidine monophosphate; Cytidine triphosphate; Dihydroxyacetone phosphate; Glycerol 3-phosphate; Hydrogen Ion; LPA(16:1(9Z)/0:0); NAD; NADH; Osbondoyl-CoA; PA(16:1(9Z)/22:5(4Z,7Z,10Z,13Z,16Z)); PG(16:1(9Z)/22:5(4Z,7Z,10Z,13Z,16Z)); PGP(16:1(9Z)/22:5(4Z,7Z,10Z,13Z,16Z)); Palmitoleyl-CoA; Phosphate; Pyrophosphate; Water

## References
PMID 16678169, PMID 21173190, PMID 22409430, PMID 18238778, PMID 16460752, PMID 24549054, PMID 7772607, PMID 14702039, PMID 17974005